Pentose and glucuronate interconversions in Streptococcus pneumoniae GA52306
Subsystem of AGORA2 Streptococcus pneumoniae GA52306, a genome-scale metabolic model of Streptococcus pneumoniae GA52306, version 2.01. It holds 5 reactions and 3 genes.

1. L-arabinitol:NADP oxidoreductase, EC 1.1.1.21
   L-arabinitol + NADP+ ⇌ L-arabinose + H+ + NADPH  (cytosol)
   Genes: SPAR115_RS10025

2. L-arabinose isomerase, EC 5.3.1.4
   L-arabinose ⇌ L-Ribulose  (cytosol)

3. L-ribulose-5-phosphate 3-epimerase, EC 5.1.3.22, 5.-.-.-
   L-Ribulose 5-phosphate ⇌ L-Xylulose 5-phosphate  (cytosol)
   Genes: 760856.3.1899_38.peg

4. L-ribulose-phosphate 4-epimerase, EC 5.1.3.4
   L-Ribulose 5-phosphate ⇌ D-xylulose 5-phosphate(2-)  (cytosol)
   Genes: SPAR115_RS12925

5. xylose isomerase, EC 5.3.1.5
   aldehydo-D-xylose ⇌ D-xylulose  (cytosol)